Path2Models BMID000000141920: Inositol phosphate metabolism
Organism: Salmonella typhimurium (strain 14028s / SGSC 2262)
13 reactions and 13 genes.
The model assigns no subsystems; reactions are grouped by the KEGG pathway of their KEGG reaction, so a group may be only a fragment of its pathway. Arrows are two-way because the pipeline did not curate directions.

1. D-glyceraldehyde-3-phosphate aldose-ketose-isomerase, EC 5.3.1.1
   glycerone phosphate ⇌ D-glyceraldehyde 3-phosphate  (intracellular)
   Genes: STM14_4906 or MetaCyc_GH9O_5045_MONOMER

2. 1D-myo-Inositol 4-phosphate phosphohydrolase, EC 3.1.3.25
   H2O + 1D-myo-inositol 4-phosphate(2-) ⇌ myo-inositol + phosphate  (intracellular)
   Genes: STM14_3124

3. 1D-myo-Inositol 3-phosphate phosphohydrolase, EC 3.1.3.25
   H2O + 1D-myo-inositol 3-phosphate(2-) ⇌ myo-inositol + phosphate  (intracellular)
   Genes: STM14_3124 or MetaCyc_GH9O_383_MONOMER

4. myo-Inositol:NAD+ 2-oxidoreductase, EC 1.1.1.18
   H(+) + NADH(2-) + 2,4,6/3,5-pentahydroxycyclohexanone ⇌ myo-inositol + NAD(+)  (intracellular)
   Genes: STM14_5317 or STM14_5324

5. 1D-myo-Inositol 1-phosphate phosphohydrolase, EC 3.1.3.25
   H2O + 1D-myo-inositol 1-phosphate(2-) ⇌ myo-inositol + phosphate  (intracellular)
   Genes: STM14_3124 or MetaCyc_GH9O_383_MONOMER or MetaCyc_GH9O_2429_MONOMER

6. 3-Oxopropanoate:NAD+ oxidoreductase (decarboxylating, CoA-acetylating), EC 1.2.1.-, 1.2.1.18, 1.2.1.27
   CoA + 3-oxopropanoate + NAD(+) ⇌ NADH(2-) + CO(2) + acetyl-CoA(4-)  (intracellular)
   Genes: STM14_5312

7. 3-Oxopropanoate:NADP+ oxidoreductase (decarboxylating, CoA-acetylating), EC 1.2.1.-, 1.2.1.18
   CO(2) + acetyl-CoA(4-) + NADPH ⇌ CoA + 3-oxopropanoate + NADP(+)  (intracellular)
   Genes: STM14_5312

8. D-chiro-inositol:NAD+ oxidoreductase, EC 1.1.1.18, 1.1.1.n6
   H(+) + NADH(2-) + 2D-2,3,5/4,6-pentahydroxycyclohexanone ⇌ 1D-chiro-inositol + NAD(+)  (intracellular)
   Genes: STM14_5317 or STM14_5324

9. 2,4,6/3,5-Pentahydroxycyclohexanone hydro-lyase, EC 4.2.1.44
   H(+) + 3D-3,5/4-trihydroxycyclohexane-1,2-dione + H2O ⇌ 2,4,6/3,5-pentahydroxycyclohexanone  (intracellular)
   Genes: STM14_5316

10. R09952, EC 5.3.99.-, 5.3.99.n1
   2,4,6/3,5-pentahydroxycyclohexanone ⇌ 2D-2,3,5/4,6-pentahydroxycyclohexanone  (intracellular)
   Genes: STM14_5319 or STM14_5326

11. ATP:5-dehydro-2-deoxy-D-gluconate 6-phosphotransferase, EC 2.7.1.92
   H(+) + 6-phosphonato-5-dehydro-2-deoxy-D-gluconate(3-) + ADP ⇌ 5-dehydro-2-deoxy-D-gluconate + ATP  (intracellular)
   Genes: STM14_5321

12. 5-Deoxy-glucuranate isomerase, EC 5.3.1.-, 5.3.1.n1
   5-dehydro-2-deoxy-D-gluconate ⇌ 5-deoxy-D-glucuronate  (intracellular)
   Genes: STM14_5311

13. 1D-myo-inositol-3-phosphate lyase (isomerizing), EC 5.5.1.4
   beta-D-glucose 6-phosphate(2-) ⇌ 1D-myo-inositol 3-phosphate(2-)  (intracellular)

Genes: STM14_4906, MetaCyc_GH9O_5045_MONOMER, STM14_5312, STM14_3124, MetaCyc_GH9O_383_MONOMER, STM14_5317, STM14_5324, MetaCyc_GH9O_2429_MONOMER, STM14_5316, STM14_5311, STM14_5321, STM14_5319, STM14_5326